182082.4 (emmamglass/PATHGENN): Pyrimidine metabolism
Organism: Chlamydia pneumoniae TW-183
52 reactions and 22 genes.
The model file names no subsystems; reactions are grouped by the subsystem or pathway that their identifiers have in BiGG, VMH, KEGG or MetaCyc, so a group may be only a fragment of its pathway.
The model names genes by KEGG entries, such as cpn:CPn0568. These are probably homologs, not this organism's own genes.

1. Cytidylate Kinase (rxn27766_c), EC 2.7.4.14, 2.7.4.25
   CMP + ATP + H+ <-> CDP + ADP  (cytosol)
   Genes: cpn:CPn0568

2. 2'-Deoxycytidine diphosphate:oxidized-thioredoxin 2'-oxidoreductase (rxn30430_c), EC 1.17.4.1
   CDP + trdrd <-> H2O + dCDP + trdox  (cytosol)
   Genes: cpn:CPn0985 or cpn:CPn0984

3. Cytidylate Kinase (rxn28376_c), EC 2.7.4.14, 2.7.4.25
   dCMP + ATP + H+ <-> dCDP + ADP  (cytosol)
   Genes: cpn:CPn0568

4. dCTP:cytidine 5'-phosphotransferase (rxn01705_c), EC 2.7.1.48
   Cytidine + dCTP <-> CMP + H+ + dCDP  (cytosol)
   Genes: cpn:CPn0735

5. dCTP:uridine 5'-phosphotransferase (rxn01674_c), EC 2.7.1.48
   Uridine + dCTP <-> H+ + UMP + dCDP  (cytosol)
   Genes: cpn:CPn0735

6. Ump Kinase (rxn32095_c), EC 2.7.4.14, 2.7.4.22, 2.7.4.4
   UMP + ATP + H+ <-> ADP + UDP  (cytosol)
   Genes: cpn:CPn0698 or cpn:CPn0568

7. ITP:uridine 5'-phosphotransferase (rxn00715_c), EC 2.7.1.48
   Uridine + ITP <-> H+ + IDP + UMP  (cytosol)
   Genes: cpn:CPn0735

8. ITP:cytidine 5'-phosphotransferase (rxn00707_c), EC 2.7.1.48
   ITP + Cytidine <-> CMP + H+ + IDP  (cytosol)
   Genes: cpn:CPn0735

9. dUTP:uridine 5'-phosphotransferase (rxn01679_c), EC 2.7.1.48
   Uridine + dUTP <-> H+ + UMP + dUDP  (cytosol)
   Genes: cpn:CPn0735

10. dGTP:uridine 5'-phosphotransferase (rxn01370_c), EC 2.7.1.48
   dGTP + Uridine <-> H+ + UMP + dGDP  (cytosol)
   Genes: cpn:CPn0735

11. GTP:uridine 5'-phosphotransferase (rxn38833_c), EC 2.7.1.48
   GTP + Uridine <-> GDP + H+ + UMP  (cytosol)
   Genes: cpn:CPn0735

12. UTP:uridine 5'-phosphotransferase (rxn00712_c), EC 2.7.1.48
   UTP + Uridine <-> UDP + H+ + UMP  (cytosol)
   Genes: cpn:CPn0735

13. dTTP:uridine 5'-phosphotransferase (rxn01516_c), EC 2.7.1.48
   Uridine + TTP <-> H+ + UMP + dTDP  (cytosol)
   Genes: cpn:CPn0735

14. ATP:uridine 5'-phosphotransferase (rxn38831_c), EC 2.7.1.48
   ATP + Uridine <-> ADP + H+ + UMP  (cytosol)
   Genes: cpn:CPn0735

15. dATP:uridine 5'-phosphotransferase (rxn01129_c), EC 2.7.1.48
   dATP + Uridine <-> H+ + UMP + dADP  (cytosol)
   Genes: cpn:CPn0735

16. Rxnqt-4150 (rxn31059_c), EC 3.1.3.5
   H2O + UMP -> Phosphate + Uridine  (cytosol)
   Genes: cpn:CPn0262 or ibu:IB211_02953c

17. Cytidine Deaminase (rxn33463_c), EC 3.5.4.5
   H2O + H+ + Cytidine <-> NH3 + Uridine  (cytosol)
   Genes: dau:Daud_2046

18. dATP:cytidine 5'-phosphotransferase (rxn01128_c), EC 2.7.1.48
   dATP + Cytidine <-> CMP + H+ + dADP  (cytosol)
   Genes: cpn:CPn0735

19. Thymidylate Kinase (rxn33672_c), EC 2.7.4.12, 2.7.4.13, 2.7.4.9
   ATP + H+ + dTMP <-> dTDP + ADP  (cytosol)
   Genes: cpn:CPn0273

20. dTTP:cytidine 5'-phosphotransferase (rxn01515_c), EC 2.7.1.48
   TTP + Cytidine <-> CMP + H+ + dTDP  (cytosol)
   Genes: cpn:CPn0735

21. Dtdp Phosphotransferase (rxn32898_c), EC 2.7.4.6
   ATP + dTDP <-> ADP + TTP  (cytosol)
   Genes: cpn:CPn0619

22. dGTP:cytidine 5'-phosphotransferase (rxn01510_c), EC 2.7.1.48
   dGTP + Cytidine <-> CMP + H+ + dGDP  (cytosol)
   Genes: cpn:CPn0735

23. 2'-Deoxyuridine 5'-diphosphate:oxidized-thioredoxin (rxn30431_c), EC 1.17.4.1
   UDP + trdrd <-> dUDP + H2O + trdox  (cytosol)
   Genes: cpn:CPn0985 or cpn:CPn0984

24. ATP:dUMP phosphotransferase (rxn30447_c), EC 2.7.4.4, 2.7.4.9
   ATP + H+ + dUMP <-> ADP + dUDP  (cytosol)
   Genes: cpn:CPn0273

25. dUTP:cytidine 5'-phosphotransferase (rxn01706_c), EC 2.7.1.48
   dUTP + Cytidine <-> CMP + H+ + dUDP  (cytosol)
   Genes: cpn:CPn0735

26. Dudp Phosphotransferase (rxn33340_c), EC 2.7.4.6
   ATP + dUDP <-> ADP + dUTP  (cytosol)
   Genes: cpn:CPn0619

27. Dctp Deaminase (rxn32567_c), EC 3.5.4.13
   dCTP + H2O + H+ <-> dUTP + NH3  (cytosol)
   Genes: cpn:CPn0392

28. Dutp Pyrophosphatase (rxn32257_c), EC 3.6.1.19, 3.6.1.23
   H2O + dUTP -> PPi + 2 H+ + dUMP  (cytosol)
   Genes: cpa:CP_1097 or cstr:CBE89_09050 or cpn:CPn0059

29. 5,10-Methylenetetrahydrofolate,Nadph:Dump C-Methyltransferase (rxn04464_c), EC 2.1.1.148
   dUMP + FADH2 + 5-10-Methylenetetrahydrofolate <-> FAD + dTMP + Tetrahydrofolate  (cytosol)
   Genes: mas:Mahau_2175

30. 5'-nucleotidase (dTMP) (rxn29955_c), EC 3.1.3.35, 3.1.3.5
   H2O + dTMP -> Thymidine + Phosphate  (cytosol)
   Genes: cpn:CPn0262 or ibu:IB211_02953c

31. 5'-Nucleotidase (Dump) (rxn29956_c), EC 3.1.3.5
   H2O + dUMP -> Deoxyuridine + Phosphate  (cytosol)
   Genes: cpn:CPn0262 or ibu:IB211_02953c

32. Deoxycytidine aminohydrolase (rxn01800_c), EC 3.5.4.14, 3.5.4.5
   H2O + H+ + Deoxycytidine <-> NH3 + Deoxyuridine  (cytosol)
   Genes: dau:Daud_2046

33. Thioredoxin Reductase (Nadph) (rxn32758_c), EC 1.6.4.5, 1.8.1.9
   trdox + NADPH + H+ <-> trdrd + NADP  (cytosol)
   Genes: cpn:CPn0314

34. Dcdp Phosphotransferase (rxn32308_c), EC 2.7.4.6
   ATP + dCDP <-> ADP + dCTP  (cytosol)
   Genes: cpn:CPn0619

35. ATP:CDP phosphotransferase (rxn32981_c), EC 2.7.4.6
   ATP + CDP <-> ADP + CTP  (cytosol)
   Genes: cpn:CPn0619

36. CTP aminohydrolase (rxn00407_c), EC 3.5.4.13
   H2O + CTP + H+ <-> NH3 + UTP  (cytosol)
   Genes: cpn:CPn0392

37. UTP:cytidine 5'-phosphotransferase (rxn00368_c), EC 2.7.1.48
   UTP + Cytidine <-> UDP + CMP + H+  (cytosol)
   Genes: cpn:CPn0735

38. CTP synthase (rxn33242_c), EC 6.3.4.2
   H2O + ATP + L-Glutamine + UTP -> ADP + Phosphate + L-Glutamate + CTP + 2 H+  (cytosol)
   Genes: hhm:BN341_18130 or cpn:CPn0236

39. Utp:Ammonia Ligase (Adp-Forming) (rxn32058_c), EC 6.3.4.2
   ATP + NH3 + UTP -> ADP + Phosphate + CTP + 2 H+  (cytosol)
   Genes: hhm:BN341_18130 or cpn:CPn0236

40. ATP:UDP phosphotransferase (rxn33550_c), EC 2.7.4.6
   ATP + UDP <-> ADP + UTP  (cytosol)
   Genes: cpn:CPn0619

41. P1,P4-Bis(5'-Uridyl)-Tetraphosphate Uridylohydrolase (rxn00714_c), EC 3.6.1.17
   UppppU + H2O -> UTP + H+ + UMP  (cytosol)
   Genes: puv:PUV_13500

42. OPRT (rxn38243_c), EC 2.4.2.10
   Orotidylic acid + PPi + H+ <-> Orotate + PRPP  (cytosol)
   Genes: cpn:CPn0608

43. CARBPSYN-RXN (rxn38060_c), EC 6.3.5.5
   H2O + 2 ATP + L-Glutamine + H2CO3 -> Carbamoylphosphate + 2 ADP + Phosphate + L-Glutamate + 2 H+  (cytosol)
   Genes: haxi:HAALTHF_04080n

44. Carbamoyl-phosphate:L-aspartate carbamoyltransferase (rxn01018_c), EC 2.1.3.2
   L-Aspartate + Carbamoylphosphate -> N-Carbamoyl-L-aspartate + Phosphate + H+  (cytosol)

45. 5'-Nucleotidase (Dcmp) (rxn29952_c), EC 3.1.3.-, 3.1.3.5
   H2O + dCMP -> Deoxycytidine + Phosphate  (cytosol)
   Genes: cpn:CPn0262 or ibu:IB211_02953c

46. Cytidine-5'-Monophosphate Phosphohydrolase (rxn32982_c), EC 3.1.3.5, 3.1.3.91
   H2O + CMP -> Phosphate + Cytidine  (cytosol)
   Genes: cpn:CPn0262 or ibu:IB211_02953c

47. ATP:cytidine 5'-phosphotransferase (rxn00365_c), EC 2.7.1.-, 2.7.1.213, 2.7.1.48
   ATP + Cytidine <-> ADP + CMP + H+  (cytosol)
   Genes: cpn:CPn0735

48. GTP:cytidine 5'-phosphotransferase (rxn00369_c), EC 2.7.1.-, 2.7.1.48
   GTP + Cytidine <-> GDP + CMP + H+  (cytosol)
   Genes: cpn:CPn0735

49. Atp:2'-Deoxy-5-Hydroxymethylcytidine-5'-Diphosphate Phosphotransferase (rxn00107_c), EC 2.7.4.6
   2'-Deoxy-5-hydroxymethylcytidine-5'-diphosphate + ATP <-> 2'-Deoxy-5-hydroxymethylcytidine-5'-triphosphate + ADP  (cytosol)
   Genes: cpn:CPn0619

50. 5,6-Dihydrouracil:NAD+ oxidoreductase (rxn00719_c), EC 1.3.1.1
   Hydrouracil + NAD <-> Uracil + NADH + H+  (cytosol)
   Genes: cpor:BED41_04860

51. 5,6-Dihydrothymine:NAD+ oxidoreductase (rxn01027_c), EC 1.3.1.1
   Dihydrothymine + NAD <-> Thymine + NADH + H+  (cytosol)
   Genes: cpor:BED41_04860

52. Orotidine-5'-Phosphate Carboxy-Lyase (Ump-Forming) (rxn00710_c), EC 4.1.1.23
   Orotidylic acid + H+ -> CO2 + UMP  (cytosol)